SRR9205562.asm1 (Gibbons-Lab/2021_microbiome_course_data): Threonine and Lysine Metabolism
Organism: an organism or community that the file does not name
15 reactions and 22 genes.
The model file names no subsystems; reactions are grouped by the subsystem or pathway that their identifiers have in BiGG, VMH, KEGG or MetaCyc, so a group may be only a fragment of its pathway.

1. Aspartate kinase (ASPK), EC 2.7.2.4
   L-Aspartate + ATP ⇌ 4-Phospho-L-aspartate + ADP  (cytosol)
   Genes: k141_23_7 or k141_80_6
   Rhea 23776, 23777; KEGG R00480; MetaNetX MNXR96085

2. Aspartate-semialdehyde dehydrogenase (ASAD), EC 1.2.1.11
   L-Aspartate 4-semialdehyde + NADP+ + Phosphate ⇌ 4-Phospho-L-aspartate + H+ + NADPH  (cytosol)
   Genes: k141_93_285
   Rhea 24284, 24285; KEGG R02291; MetaNetX MNXR96039

3. L-allo-threonine dehydrogenase (ATHRDHr), EC 1.1.1.381
   L-Allo-threonine + NADP+ ⇌ L-2-Amino-3-oxobutanoate + H+ + NADPH  (cytosol)
   Genes: k141_35_69
   Rhea 30055, 30056; KEGG R10851; MetaNetX MNXR96121

4. Homoserine dehydrogenase (NADPH) (HSDy), EC 1.1.1.3
   L-Homoserine + NADP+ ⇌ L-Aspartate 4-semialdehyde + H+ + NADPH  (cytosol)
   Genes: k141_80_6
   Rhea 15761, 15762; KEGG R01775; MetaNetX MNXR100734

5. Dihydrodipicolinate synthase (DHDPS)
   L-Aspartate 4-semialdehyde + Pyruvate → 2,3-Dihydrodipicolinate + 2 H2O + H+  (cytosol)
   Genes: k141_58_3
   Rhea 14845, 14846; MetaNetX MNXR125801

6. Dihydrodipicolinate reductase (NADPH) (DHDPRy), EC 1.3.1.26
   2,3-Dihydrodipicolinate + H+ + NADPH → NADP+ + 2,3,4,5-Tetrahydrodipicolinate  (cytosol)
   Genes: k141_75_53
   MetaNetX MNXR134418

7. Tetrahydrodipicolinate succinylase (THDPS), EC 2.3.1.117
   H2O + Succinyl-CoA + 2,3,4,5-Tetrahydrodipicolinate → CoA + N-Succinyl-2-L-amino-6-oxoheptanedioate  (cytosol)
   Genes: k141_31_59 or k141_90_35
   Rhea 17325, 17326; KEGG R04365; MetaNetX MNXR104806

8. Succinyldiaminopimelate transaminase (SDPTA), EC 2.6.1.17
   2-Oxoglutarate + N-Succinyl-LL-2,6-diaminoheptanedioate ⇌ L-Glutamate + N-Succinyl-2-L-amino-6-oxoheptanedioate  (cytosol)
   Genes: k141_110_281 or k141_11_19 or k141_80_23 or k141_82_6 or k141_93_24 or k141_93_411
   Rhea 11960, 11961; KEGG R04475; MetaNetX MNXR104301

9. Succinyl-diaminopimelate desuccinylase (SDPDS), EC 3.5.1.18
   H2O + N-Succinyl-LL-2,6-diaminoheptanedioate → LL-2,6-Diaminoheptanedioate + Succinate  (cytosol)
   Genes: k141_44_151
   Rhea 22608, 22609; KEGG R02734; MetaNetX MNXR104300

10. Diaminopimelate epimerase (DAPE), EC 5.1.1.7
   LL-2,6-Diaminoheptanedioate ⇌ Meso-2,6-Diaminoheptanedioate  (cytosol)
   Genes: k141_87_104
   Rhea 15393, 15394; KEGG R02735; MetaNetX MNXR97143

11. Diaminopimelate decarboxylase (DAPDC), EC 4.1.1.20
   Meso-2,6-Diaminoheptanedioate + H+ → CO2 + L-Lysine  (cytosol)
   Genes: k141_23_8
   Rhea 15101, 15102; KEGG R00451; MetaNetX MNXR97141

12. Lysine decarboxylase (LYSDC), EC 4.1.1.18
   H+ + L-Lysine → 1,5-Diaminopentane + CO2  (cytosol)
   Genes: k141_95_233
   Rhea 22352, 22353; KEGG R00462; MetaNetX MNXR101256

13. L-allo-Threonine Aldolase (THRA2)
   L-Allo-threonine → Acetaldehyde + Glycine  (cytosol)
   Genes: k141_105_15 or k141_87_346

14. Threonine synthase (THRS), EC 4.2.3.1
   H2O + O-Phospho-L-homoserine → Phosphate + L-Threonine  (cytosol)
   Genes: k141_80_8
   Rhea 10840, 10841; KEGG R01466; MetaNetX MNXR104846

15. Threonine aldolase (THRA), EC 4.1.2.48, 4.1.2.5
   L-Threonine → Acetaldehyde + Glycine  (cytosol)
   Genes: k141_105_15 or k141_4_4 or k141_87_346
   Rhea 19625, 19626; KEGG R00751; MetaNetX MNXR104833

Genes: k141_93_285, k141_23_7, k141_80_6, k141_35_69, k141_23_8, k141_87_104, k141_75_53, k141_58_3, k141_95_233, k141_44_151, k141_110_281, k141_11_19, k141_80_23, k141_82_6, k141_93_24, k141_93_411, k141_31_59, k141_90_35, k141_105_15, k141_4_4, k141_87_346, k141_80_8